Carbon fixation in photosynthetic organisms in Lactobacillus crispatus (strain ST1)
Subsystem of Path2Models BMID000000140702, a genome-scale metabolic model of Lactobacillus crispatus (strain ST1). It holds 17 reactions and 28 genes.
The model assigns no subsystems; reactions are grouped by the KEGG pathway of their KEGG reaction, so a group may be only a fragment of its pathway. Arrows are two-way because the pipeline did not curate directions.

1. D-fructose-1,6-bisphosphate D-glyceraldehyde-3-phosphate-lyase (glycerone-phosphate-forming) (MNXR2184_i), EC 4.1.2.13
   D-fructofuranose 1,6-bisphosphate(4-) ⇌ D-glyceraldehyde 3-phosphate + glycerone phosphate  (intracellular)
   Genes: LCRIS_01622 or MetaCyc_GIX1_1687_MONOMER

2. D-glyceraldehyde-3-phosphate:NAD+ oxidoreductase (phosphorylating) (MNXR2549_i), EC 1.2.1.12, 1.2.1.13, 1.2.1.59
   H(+) + NADH(2-) + 3-phosphonato-D-glyceroyl phosphate(4-) ⇌ D-glyceraldehyde 3-phosphate + NAD(+) + phosphate  (intracellular)
   Genes: LCRIS_00707

3. D-glyceraldehyde-3-phosphate aldose-ketose-isomerase (MNXR5115_i), EC 5.3.1.1
   glycerone phosphate ⇌ D-glyceraldehyde 3-phosphate  (intracellular)
   Genes: LCRIS_00709 or MetaCyc_GIX1_770_MONOMER

4. D-glyceraldehyde-3-phosphate:NADP+ oxidoreductase (phosphorylating) (MNXR2550_i), EC 1.2.1.13, 1.2.1.59
   H(+) + 3-phosphonato-D-glyceroyl phosphate(4-) + NADPH ⇌ NADP(+) + D-glyceraldehyde 3-phosphate + phosphate  (intracellular)
   Genes: LCRIS_00707 or MetaCyc_GIX1_768_MONOMER

5. D-Xylulose 5-phosphate D-glyceraldehyde-3-phosphate-lyase (adding phosphate; acetyl-phosphate-forming) (MNXR5894_i), EC 4.1.2.22, 4.1.2.9
   H2O + acetyl phosphate(2-) + D-glyceraldehyde 3-phosphate ⇌ D-xylulose 5-phosphate(2-) + phosphate  (intracellular)
   Genes: MetaCyc_GIX1_662_MONOMER

6. D-Ribulose-5-phosphate 3-epimerase (MNXR4653_i), EC 5.1.3.1
   D-xylulose 5-phosphate(2-) ⇌ D-ribulose 5-phosphate(2-)  (intracellular)
   Genes: LCRIS_01326 or LCRIS_01586 or MetaCyc_GIX1_1390_MONOMER or MetaCyc_GIX1_1651_MONOMER

7. D-ribose-5-phosphate aldose-ketose-isomerase (MNXR55894_i), EC 5.3.1.20, 5.3.1.6
   D-ribulose 5-phosphate(2-) ⇌ D-ribose 5-phosphate  (intracellular)
   Genes: LCRIS_00506 or LCRIS_00596 or MetaCyc_GIX1_558_MONOMER or MetaCyc_GIX1_655_MONOMER or MetaCyc_GIX1_1650_MONOMER

8. (S)-Malate:NADP+ oxidoreductase(oxaloacetate-decarboxylating) (MNXR3471_i), EC 1.1.1.38, 1.1.1.39, 1.1.1.40, 4.1.1.3
   CO(2) + pyruvate + NADPH ⇌ NADP(+) + (S)-malate  (intracellular)

9. (S)-malate:NAD+ oxidoreductase (decarboxylating) (MNXR3470_i), EC 1.1.1.38, 1.1.1.39, 1.1.1.40, 4.1.1.3
   NAD(+) + (S)-malate ⇌ NADH(2-) + CO(2) + pyruvate  (intracellular)

10. ATP:oxaloacetate carboxy-lyase (transphosphorylating;phosphoenolpyruvate-forming) (MNXR4383_i), EC 4.1.1.49
   CO(2) + ADP + phosphoenolpyruvate ⇌ ATP + oxaloacetate  (intracellular)
   Genes: LCRIS_00475 or LCRIS_01981 or MetaCyc_GIX1_525_MONOMER or MetaCyc_GIX1_2055_MONOMER

11. phosphate:oxaloacetate carboxy-lyase (adding phosphate;phosphoenolpyruvate-forming) (MNXR4381_i), EC 4.1.1.31
   H(+) + oxaloacetate + phosphate ⇌ CO(2) + H2O + phosphoenolpyruvate  (intracellular)
   Genes: LCRIS_01981 or LCRIS_00475

12. (S)-malate:NAD+ oxidoreductase (MNXR3464_i), EC 1.1.1.299, 1.1.1.37, 1.1.1.38
   H(+) + NADH(2-) + oxaloacetate ⇌ NAD(+) + (S)-malate  (intracellular)
   Genes: MetaCyc_GIX1_284_MONOMER or MetaCyc_GIX1_1027_MONOMER

13. L-Aspartate:2-oxoglutarate aminotransferase (MNXR32641_i), EC 2.6.1.1
   oxaloacetate + L-glutamate ⇌ 2-oxoglutarate + L-aspartate(1-)  (intracellular)
   Genes: MetaCyc_GIX1_556_MONOMER or MetaCyc_GIX1_942_MONOMER or MetaCyc_GIX1_1052_MONOMER

14. Sedoheptulose 1,7-bisphosphate D-glyceraldehyde-3-phosphate-lyase (MNXR2186_i), EC 4.1.2.-, 4.1.2.13
   D-erythrose 4-phosphate(2-) + glycerone phosphate ⇌ sedoheptulose 1,7-bisphosphate(4-)  (intracellular)
   Genes: LCRIS_01622

15. ATP:3-phospho-D-glycerate 1-phosphotransferase (MNXR4189_i), EC 2.7.2.3
   3-phosphonato-D-glyceroyl phosphate(4-) + ADP ⇌ 3-phospho-D-glycerate + ATP  (intracellular)
   Genes: LCRIS_00708 or MetaCyc_GIX1_769_MONOMER

16. D-Fructose-1,6-bisphosphate 1-phosphohydrolase (MNXR39683_i), EC 3.1.3.11
   H2O + D-fructofuranose 1,6-bisphosphate(4-) ⇌ beta-D-fructofuranose 6-phosphate(2-) + phosphate  (intracellular)
   Genes: LCRIS_01007

17. D-fructose-6-phosphate D-erythrose-4-phosphate-lyase (adding phosphate; acetyl-phosphate-forming) (MNXR37112_i), EC 4.1.2.22, 4.1.2.9
   H2O + D-erythrose 4-phosphate(2-) + acetyl phosphate(2-) ⇌ beta-D-fructofuranose 6-phosphate(2-) + phosphate  (intracellular)
   Genes: MetaCyc_GIX1_662_MONOMER

Genes: LCRIS_01622, MetaCyc_GIX1_1687_MONOMER, LCRIS_00707, LCRIS_00709, MetaCyc_GIX1_770_MONOMER, LCRIS_00708, MetaCyc_GIX1_769_MONOMER, LCRIS_00475, LCRIS_01981, MetaCyc_GIX1_525_MONOMER, MetaCyc_GIX1_2055_MONOMER, LCRIS_00506, LCRIS_00596, MetaCyc_GIX1_558_MONOMER, MetaCyc_GIX1_655_MONOMER, MetaCyc_GIX1_1650_MONOMER, LCRIS_01326, LCRIS_01586, MetaCyc_GIX1_1390_MONOMER, MetaCyc_GIX1_1651_MONOMER, MetaCyc_GIX1_768_MONOMER, LCRIS_01007, MetaCyc_GIX1_662_MONOMER, MetaCyc_GIX1_284_MONOMER, MetaCyc_GIX1_1027_MONOMER, MetaCyc_GIX1_556_MONOMER, MetaCyc_GIX1_942_MONOMER, MetaCyc_GIX1_1052_MONOMER